One subsystem of B. uniformis ATCC 8492 (complicatedZ/CGP), a genome-scale metabolic model of an organism or community that the file does not name: 13 reactions and 16 genes.
The model file names no subsystems; reactions are grouped by the subsystem or pathway that their identifiers have in BiGG, VMH, KEGG or MetaCyc, so a group may be only a fragment of its pathway.

- H2O + UDP-N-acetylglucosamine → UDP + N-Acetyl-D-mannosamine in the cytosol. UDP-N-acetyl-D-glucosamine 2-epimerase (EC 3.2.1.183, 5.1.3.14), encoded by FBBAKNMD_01887 or FBBAKNMD_01857 or FBBAKNMD_01588.
- Neu5Ac ⇌ Pyruvate + N-Acetyl-D-mannosamine in the cytosol. N-Acetylneuraminate pyruvate-lyase (N-acetyl-D-mannosamine-forming) (EC 2.7.1.59, 4.1.3.3, 4.2.1.66), encoded by FBBAKNMD_01278.
- H2O + Phosphoenolpyruvate + N-Acetyl-D-mannosamine → Phosphate + Neu5Ac in the cytosol. phosphoenolpyruvate:N-acetyl-D-mannosamine C-(1-carboxyvinyl)transferase (phosphate-hydrolysing, 2-carboxy-2-oxoethyl-forming) (EC 2.5.1.56, 4.1.3.19), encoded by FBBAKNMD_01410.
- N-Acetyl-D-glucosamine ⇌ N-Acetyl-D-mannosamine in the cytosol. N-acetyl-D-glucosamine 2-epimerase (EC 2.7.1.59, 5.1.3.8), encoded by FBBAKNMD_01702.
- H2O + MurNAc 6-phosphate ⇌ H+ + D-Lactate + N-Acetyl-D-glucosamine 6-phosphate in the cytosol. N-acetylmuramate 6-phosphate hydro-lyase (N-acetyl-D-glucosamine 6-phosphate forming) (EC 4.2.1.126), encoded by FBBAKNMD_03386.
- UDP-N-acetylglucosamine ⇌ UDP-N-acetyl-D-mannosamine in the cytosol. UDP-N-acetyl-D-glucosamine 2-epimerase (EC 5.1.3.14), encoded by FBBAKNMD_01887 or FBBAKNMD_01857 or FBBAKNMD_01588.
- H2O + 2 NAD + UDP-N-acetyl-D-mannosamine ⇌ 2 NADH + 3 H+ + UDP-N-acetyl-D-mannosaminouronate in the cytosol. UDP-N-acetyl-D-mannosamine:NAD+ 1-oxidoreductase (EC 1.1.1.-, 1.1.1.336), encoded by FBBAKNMD_01601.
- NADP + UDP-MurNAc ⇌ NADPH + H+ + UDP-N-acetylglucosamine enolpyruvate in the cytosol. UDP-N-acetylmuramate:NADP+ oxidoreductase (EC 1.1.1.158, 1.3.1.98), encoded by FBBAKNMD_00146.
- UDP-N-acetylglucosamine + Phosphoenolpyruvate → Phosphate + UDP-N-acetylglucosamine enolpyruvate in the cytosol. Phosphoenolpyruvate:UDP-N-acetyl-D-glucosamine 1-carboxyvinyl-transferase (EC 2.5.1.7), encoded by FBBAKNMD_02169.
- H2O + Chitobiose → 2 N-Acetyl-D-glucosamine in the cytosol. chitobiose N-acetylglucosaminohydrolase (EC 3.2.1.52), encoded by FBBAKNMD_02158.
- H2O + 2 NAD + UDP-N-acetylglucosamine ⇌ 2 NADH + 3 H+ + UDP-N-acetyl-D-glucosaminouronate in the cytosol. UDP-N-acetyl-D-glucosamine:NAD+ 6-oxidoreductase (EC 1.1.1.136), encoded by FBBAKNMD_00081.
- D-Glucosamine1-phosphate ⇌ D-Glucosamine phosphate in the cytosol. D-Glucosamine 1-phosphate 1,6-phosphomutase (EC 5.4.2.10), encoded by FBBAKNMD_01054.
- H2O + D-Glucosamine phosphate → NH3 + D-fructose-6-phosphate in the cytosol. D-glucosamine-6-phosphate aminohydrolase (ketol isomerizing) (EC 3.5.99.6), encoded by FBBAKNMD_02192 or FBBAKNMD_02398 or FBBAKNMD_03787.

Subsystem: Amino sugar and nucleotide sugar metabolism